One subsystem of Lactobacillus ruminis DSM 20403 = NBRC 102161 (Tjmoutinho/Lactobacillus), a genome-scale metabolic model of Ligilactobacillus ruminis DSM 20403 = NBRC 102161: 5 reactions and 3 genes.
The model file names no subsystems; reactions are grouped by the subsystem or pathway that their identifiers have in BiGG, VMH, KEGG or MetaCyc, so a group may be only a fragment of its pathway.

1. Isocitrate:NADP+ oxidoreductase (decarboxylating), EC 1.1.1.42
   NADP + Isocitrate <=> NADPH + H+ + Oxalosuccinate  (cytosol)
   Genes: 1423798_._5_._peg_._2102

2. oxalosuccinate carboxy-lyase (2-oxoglutarate-forming), EC 1.1.1.42, 4.1.1.-
   H+ + Oxalosuccinate => CO2 + 2-Oxoglutarate  (cytosol)
   Genes: 1423798_._5_._peg_._2102

3. isocitrate hydro-lyase (cis-aconitate-forming), EC 4.2.1.3
   Isocitrate <=> H2O + cis-Aconitate  (cytosol)
   Genes: 1423798_._5_._peg_._2104

4. citrate hydro-lyase (cis-aconitate-forming), EC 4.2.1.3, 4.2.1.4
   Citrate <=> H2O + cis-Aconitate  (cytosol)
   Genes: 1423798_._5_._peg_._2104

5. acetyl-CoA:oxaloacetate C-acetyltransferase (thioester-hydrolysing), EC 2.3.3.1, 2.3.3.16, 2.3.3.3
   H2O + Acetyl-CoA + Oxaloacetate => CoA + H+ + Citrate  (cytosol)
   Genes: 1423798_._5_._peg_._2103

Genes: 1423798_._5_._peg_._2102, 1423798_._5_._peg_._2104, 1423798_._5_._peg_._2103

Subsystem: Citrate cycle (TCA cycle)